Cardiolipin Biosynthesis CL(14:0/16:0/19:0/i-19:0) (PW201532)

Organism: Homo sapiens
Category: Metabolic

Summary:
Cardiolipin (CL) is an important component of the inner mitochondrial membrane where it constitutes about 20% of the total lipid composition. It is essential for the optimal function of numerous enzymes that are involved in mitochondrial energy metabolism (Wikipedia). Cardiolipin biosynthesis occurs mainly in the mitochondria, but there also exists an alternative synthesis route for CDP-diacylglycerol that takes place in the endoplasmic reticulum. This second route may supplement this pathway. All membrane-localized enzymes are coloured dark green in the image. First, dihydroxyacetone phosphate (or glycerone phosphate) from glycolysis is used by the cytosolic enzyme glycerol-3-phosphate dehydrogenase [NAD(+)] to synthesize sn-glycerol 3-phosphate. Second, the mitochondrial outer membrane enzyme glycerol-3-phosphate acyltransferase esterifies an acyl-group to the sn-1 position of sn-glycerol 3-phosphate to form 1-acyl-sn-glycerol 3-phosphate (lysophosphatidic acid or LPA). Third, the enzyme 1-acyl-sn-glycerol-3-phosphate acyltransferase converts LPA into phosphatidic acid (PA or 1,2-diacyl-sn-glycerol 3-phosphate) by esterifying an acyl-group to the sn-2 position of the glycerol backbone. PA is then transferred to the inner mitochondrial membrane to continue cardiolipin synthesis. Fourth, magnesium-dependent phosphatidate cytidylyltransferase catalyzes the conversion of PA into CDP-diacylglycerol. Fifth, CDP-diacylglycerol--glycerol-3-phosphate 3-phosphatidyltransferase synthesizes phosphatidylglycerophosphate (PGP). Sixth, phosphatidylglycerophosphatase and protein-tyrosine phosphatase dephosphorylates PGP to form phosphatidylglycerol (PG). Last, cardiolipin synthase catalyzes the synthesis of cardiolipin by transferring a phosphatidyl group from a second CDP-diacylglycerol to PG. It requires a divalent metal cation cofactor.

References:
PMID 16678169, PMID 21173190, PMID 22409430, PMID 16460752